# Phosphatidylethanolamine Biosynthesis PE(18:1(9Z)/22:5(4Z,7Z,10Z,13Z,16Z)) (SMP0071484, PW072500)

Organism: Mus musculus
Category: Metabolite Pathway / Metabolic
Propagated by homology from PW016154

## Description
Phosphatidylethanolamines (PE) are a class of phospholipids that incorporate a phosphoric acid headgroup into a diacylglycerol backbone. They are the second most abundant phospholipid in eukaryotic cell membranes, and contrary to phosphatidylcholine, it is concentrated with phosphatidylserine in the cell membrane's inner leaflet. In the visualization, all enzymes that are dark green in colour are membrane-localized. The first pathway synthesizes phosphatidylethanolamine from ethanolamine via the Kennedy pathway. First, the cytosol-localized enzyme choline/ethanolamine kinase catalyzes the conversion of choline into phosphocholine. Second, choline-phosphate cytidylyltransferase, localized to the endoplasmic reticulum membrane, catalyzes the conversion of phosphocholine to CDP-choline. Last, choline/ethanolaminephosphotransferase catalyzes phosphatidylcholine biosynthesis from CDP-choline. It requires either magnesium or manganese ions as cofactors. Phosphatidylethanolamine is also synthesized from phosphatidylserine at the mitochondrial inner membrane by phosphatidylserine decarboxylase. Phosphatidylserine, itself, is synthesized using a base-exchange reaction with phosphatidylcholine. This reaction is catalyzed by phosphatidylserine synthase which is located in the endoplasmic reticulum membrane.

## Reactions and transport
1. PC(18:1(9Z)/22:5(4Z,7Z,10Z,13Z,16Z)) + L-Serine => Choline + PS(18:1(9Z)/22:5(4Z,7Z,10Z,13Z,16Z)); catalysed by Phosphatidylserine synthase 1 (Ptdss1); EC 2.7.8.-
2. Transport: PS(18:1(9Z)/22:5(4Z,7Z,10Z,13Z,16Z)) [Endoplasmic Reticulum Membrane] => PS(18:1(9Z)/22:5(4Z,7Z,10Z,13Z,16Z)) [Mitochondrial Inner Membrane]
3. PS(18:1(9Z)/22:5(4Z,7Z,10Z,13Z,16Z)) => PE(18:1(9Z)/22:5(4Z,7Z,10Z,13Z,16Z)) + Carbon dioxide; catalysed by Phosphatidylserine decarboxylase proenzyme, mitochondrial (Pisd)
4. Transport: PE(18:1(9Z)/22:5(4Z,7Z,10Z,13Z,16Z)) [Endoplasmic Reticulum Membrane] => PE(18:1(9Z)/22:5(4Z,7Z,10Z,13Z,16Z)) [Mitochondrial Inner Membrane]
5. Ethanolamine + Adenosine triphosphate => Adenosine diphosphate + Hydrogen Ion + O-Phosphoethanolamine; catalysed by Choline kinase alpha (Chka); EC 2.7.1.82
6. Cytidine triphosphate + O-Phosphoethanolamine => CDP-Ethanolamine + Pyrophosphate; catalysed by Ethanolamine-phosphate cytidylyltransferase (Pcyt2); EC 2.7.7.14
7. CDP-Ethanolamine + DG(18:1(9Z)/22:5(4Z,7Z,10Z,13Z,16Z)/0:0) => Cytidine monophosphate + PE(18:1(9Z)/22:5(4Z,7Z,10Z,13Z,16Z)); catalysed by Choline/ethanolaminephosphotransferase 1 (Cept1)

## Linked pathways
Phosphatidylcholine Biosynthesis via PC(18:1(9Z)/22:5(4Z,7Z,10Z,13Z,16Z))

## Proteins
Phosphatidylserine synthase 1 (Ptdss1, Q99LH2); Ethanolamine-phosphate cytidylyltransferase (Pcyt2, Q922E4); Choline kinase alpha (Chka, O54804); Choline/ethanolaminephosphotransferase 1 (Cept1, Q8BGS7); Phosphatidylserine decarboxylase proenzyme, mitochondrial (Pisd, Q8BSF4)

## Metabolites
Adenosine diphosphate; Adenosine triphosphate; CDP-Ethanolamine; Carbon dioxide; Choline; Cytidine monophosphate; Cytidine triphosphate; DG(18:1(9Z)/22:5(4Z,7Z,10Z,13Z,16Z)/0:0); Ethanolamine; Hydrogen Ion; L-Serine; O-Phosphoethanolamine; PC(18:1(9Z)/22:5(4Z,7Z,10Z,13Z,16Z)); PE(18:1(9Z)/22:5(4Z,7Z,10Z,13Z,16Z)); PS(18:1(9Z)/22:5(4Z,7Z,10Z,13Z,16Z)); Pyrophosphate

## References
PMID 19468303, PMID 15489334, PMID 15161093, PMID 21183079, PMID 10432300, PMID 16141072, PMID 6862014